EMBL GEMs Lactobacillus plantarum WCFS1: Valine, leucine, and isoleucine metabolism
Organism: Lactobacillus plantarum WCFS1
7 reactions and 2 genes.
The model file names no subsystems; reactions are grouped by the subsystem or pathway that their identifiers have in BiGG, VMH, KEGG or MetaCyc, so a group may be only a fragment of its pathway.

- 2-Oxobutanoate + H+ + Pyruvate -> (S)-2-Aceto-2-hydroxybutanoate + CO2 in the cytosol. 2-aceto-2-hydroxybutanoate synthase (EC 2.2.1.6), encoded by YP_004888943.1.
- (S)-2-Aceto-2-hydroxybutanoate + H+ + NADPH <-> (R)-2,3-Dihydroxy-3-methylpentanoate + NADP+ in the cytosol. Ketol-acid reductoisomerase (2-Acetolactate) (EC 1.1.1.86), no gene assigned.
- (R)-2,3-Dihydroxy-3-methylpentanoate -> (S)-3-Methyl-2-oxopentanoate + H2O in the cytosol. Dihydroxy-acid dehydratase (2,3-dihydroxy-3-methylpentanoate) (EC 4.2.1.9), no gene assigned.
- 2-Oxoglutarate + L-Isoleucine <-> (S)-3-Methyl-2-oxopentanoate + L-Glutamate in the cytosol. Isoleucine transaminase (EC 2.6.1.42), encoded by YP_004890085.1.
- 2-Oxoglutarate + L-Leucine <-> 4-Methyl-2-oxopentanoate + L-Glutamate in the cytosol. Leucine transaminase (EC 2.6.1.67), encoded by YP_004890085.1.
- 2-Oxoglutarate + L-Valine <-> 3-Methyl-2-oxobutanoate + L-Glutamate in the cytosol. Valine transaminase (EC 2.6.1.6), encoded by YP_004890085.1.
- H+ + 2 Pyruvate -> (S)-2-Acetolactate + CO2 in the cytosol. Acetolactate synthase (EC 2.2.1.6), encoded by YP_004888943.1.